Glycerophospholipid metabolism in Corynebacterium mustelae
Subsystem of KBase model GCF_001020985.1, a genome-scale metabolic model of Corynebacterium mustelae. It holds 72 reactions and 11 genes.
The model file names no subsystems; reactions are grouped by the subsystem or pathway that their identifiers have in BiGG, VMH, KEGG or MetaCyc, so a group may be only a fragment of its pathway.

- H2O + 1-Acyl-sn-glycero-3-phosphoethanolamine hexadec-9-enoyl <=> H+ + Glycerophosphoethanolamine + hexadecenoate in the cytosol. Lysophospholipase L1 (2-acylglycerophosphoethanolamine, n-C16:1) (periplasm) (EC 3.1.1.5), encoded by CMUST_RS09245 and CMUST_RS04175.
- H2O + 2-Acyl-sn-glycero-3-phosphoethanolamine dodecanoyl <=> H+ + Glycerophosphoethanolamine + ddca in the cytosol. Lysophospholipase L2 (2-acylglycerophosphoethanolamine, n-C12:0) (EC 3.1.1.5), encoded by CMUST_RS09245 and CMUST_RS04175.
- H2O + L-2-Lysophosphatidylethanolamine <=> H+ + Glycerophosphoethanolamine + octadecenoate in the cytosol. Lysophospholipase L1 (2-acylglycerophosphoethanolamine, n-C18:1) (periplasm) (EC 3.1.1.5), encoded by CMUST_RS09245 and CMUST_RS04175.
- H2O + 2-Acyl-sn-glycero-3-phosphoethanolamine (n-C16:0) <=> H+ + Palmitate + Glycerophosphoethanolamine in the cytosol. Lysophospholipase L2 (2-acylglycerophosphoethanolamine, n-C16:0) (EC 3.1.1.5), encoded by CMUST_RS09245 and CMUST_RS04175.
- H2O + 1-hexadecanoyl-sn-glycerol 3-phosphate <=> 2 H+ + Glycerol-3-phosphate + Palmitate in the cytosol. Lysophospholipase L1 (2-acylglycerophosphotidate, n-C16:0) (periplasm) (EC 3.1.1.5), encoded by CMUST_RS09245 and CMUST_RS04175.
- H2O + 2-dodecanoyl-sn-glycerol 3-phosphate <=> 2 H+ + Glycerol-3-phosphate + ddca in the cytosol. Lysophospholipase L2 (2-acylglycerophosphotidate, n-C12:0) (EC 3.1.1.5), encoded by CMUST_RS09245 and CMUST_RS04175.
- H2O + 1-dodecanoyl-sn-glycerol 3-phosphate <=> H+ + Glycerol-3-phosphate + ddca in the cytosol. Lysophospholipase L1 (2-acylglycerophosphotidate, n-C12:0) (periplasm) (EC 3.1.1.5), encoded by CMUST_RS09245 and CMUST_RS04175.
- H2O + 2-octadec-11-enoyl-sn-glycerol 3-phosphate <=> 2 H+ + Glycerol-3-phosphate + octadecenoate in the cytosol. Lysophospholipase L2 (2-acylglycerophosphotidate, n-C18:1) (EC 3.1.1.5), encoded by CMUST_RS09245 and CMUST_RS04175.
- H2O + 1-octadec-11-enoyl-sn-glycerol 3-phosphate <=> 2 H+ + Glycerol-3-phosphate + octadecenoate in the cytosol. Lysophospholipase L1 (2-acylglycerophosphotidate, n-C18:1) (periplasm) (EC 3.1.1.5), encoded by CMUST_RS09245 and CMUST_RS04175.
- NADP + Glycerol-3-phosphate <=> NADPH + H+ + Glycerone-phosphate in the cytosol. sn-Glycerol-3-phosphate:NADP+ 2-oxidoreductase (EC 1.1.1.94), encoded by CMUST_RS07115.
- NAD + Glycerol-3-phosphate <=> NADH + H+ + Glycerone-phosphate in the cytosol. sn-Glycerol-3-phosphate:NAD+ 2-oxidoreductase (EC 1.1.1.8, 1.1.1.94), encoded by CMUST_RS07115.
- Glycerol-3-phosphate + CDP-1,2-dihexadecanoylglycerol <=> CMP + Phosphatidylglycerophosphate dihexadecanoyl in the cytosol. Phosphatidylglycerol synthase (n-C16:0) (EC 2.7.8.5), encoded by CMUST_RS08625 and CMUST_RS09005.
- Glycerol-3-phosphate + CDP-1,2-dioctadec-11-enoylglycerol <=> CMP + Phosphatidylglycerophosphate dioctadec-11-enoyl in the cytosol. Phosphatidylglycerol synthase (n-C18:1) (EC 2.7.8.5), encoded by CMUST_RS08625 and CMUST_RS09005.
- H2O + 2-octadecanoyl-sn-glycerol 3-phosphate <=> 2 H+ + Glycerol-3-phosphate + ocdca in the cytosol. Lysophospholipase L2 (2-acylglycerophosphotidate, n-C18:0) (EC 3.1.1.5), encoded by CMUST_RS09245 and CMUST_RS04175.
- H2O + 1-octadecanoyl-sn-glycerol 3-phosphate <=> H+ + Glycerol-3-phosphate + ocdca in the cytosol. Lysophospholipase L1 (2-acylglycerophosphotidate, n-C18:0) (periplasm) (EC 3.1.1.5), encoded by CMUST_RS09245 and CMUST_RS04175.
- H2O + 2-hexadec-9-enoyl-sn-glycerol 3-phosphate <=> 2 H+ + Glycerol-3-phosphate + hexadecenoate in the cytosol. Lysophospholipase L2 (2-acylglycerophosphotidate, n-C16:1) (EC 3.1.1.5), encoded by CMUST_RS09245 and CMUST_RS04175.
- Glycerol-3-phosphate + CDP-1,2-dioctadecanoylglycerol <=> CMP + Phosphatidylglycerophosphate dioctadecanoyl in the cytosol. Phosphatidylglycerol synthase (n-C18:0) (EC 2.7.8.5), encoded by CMUST_RS09005 and CMUST_RS08625.
- H2O + Phosphatidylglycerophosphate dioctadecanoyl => Phosphate + H+ + Phosphatidylglycerol dioctadecanoyl in the cytosol. phosphatidylglycerol phosphate phosphatase (n-C18:0) (EC 3.1.3.27), no gene assigned.
- H2O + 2-hexadecanoyl-sn-glycerol 3-phosphate <=> 2 H+ + Glycerol-3-phosphate + Palmitate in the cytosol. Lysophospholipase L2 (2-acylglycerophosphotidate, n-C16:0) (EC 3.1.1.5), encoded by CMUST_RS09245 and CMUST_RS04175.
- Glycerol-3-phosphate + CDP-1,2-ditetradec-7-enoylglycerol <=> CMP + Phosphatidylglycerophosphate ditetradec-7-enoyl in the cytosol. Phosphatidylglycerol synthase (n-C14:1) (EC 2.7.8.5), encoded by CMUST_RS09005 and CMUST_RS08625.
- CTP + Glycerol-3-phosphate <=> PPi + CDPglycerol in the cytosol. CTP:sn-glycerol-3-phosphate cytidylyltransferase (EC 2.7.7.39), encoded by CMUST_RS02295.
- H2O + 2-tetradecanoyl-sn-glycerol 3-phosphate <=> 2 H+ + Glycerol-3-phosphate + Myristic acid in the cytosol. Lysophospholipase L2 (2-acylglycerophosphotidate, n-C14:0) (EC 3.1.1.5), encoded by CMUST_RS09245 and CMUST_RS04175.
- Glycerol-3-phosphate + CDP-1,2-ditetradecanoylglycerol <=> CMP + Phosphatidylglycerophosphate ditetradecanoyl in the cytosol. Phosphatidylglycerol synthase (n-C14:0) (EC 2.7.8.5), encoded by CMUST_RS09005 and CMUST_RS08625.
- H2O + 1-hexadec-9-enoyl-sn-glycerol 3-phosphate <=> 2 H+ + Glycerol-3-phosphate + hexadecenoate in the cytosol. Lysophospholipase L1 (2-acylglycerophosphotidate, n-C16:1) (periplasm) (EC 3.1.1.5), encoded by CMUST_RS09245 and CMUST_RS04175.
- H2O + 1-tetradecanoyl-sn-glycerol 3-phosphate <=> H+ + Glycerol-3-phosphate + Myristic acid in the cytosol. Lysophospholipase L1 (2-acylglycerophosphotidate, n-C14:0) (periplasm) (EC 3.1.1.5), encoded by CMUST_RS09245 and CMUST_RS04175.
- Glycerol-3-phosphate + CDP-1,2-didodecanoylglycerol <=> CMP + Phosphatidylglycerophosphate didodecanoyl in the cytosol. Phosphatidylglycerol synthase (n-C12:0) (EC 2.7.8.5), encoded by CMUST_RS08625 and CMUST_RS09005.
- Glycerol-3-phosphate + CDP-1,2-dihexadec-9-enoylglycerol <=> CMP + Phosphatidylglycerophosphate dihexadec-9-enoyl in the cytosol. Phosphatidylglycerol synthase (n-C16:1) (EC 2.7.8.5), encoded by CMUST_RS08625 and CMUST_RS09005.
- H2O + 2-Acyl-sn-glycero-3-phosphoethanolamine tetradecanoyl <=> H+ + Glycerophosphoethanolamine + Myristic acid in the cytosol. Lysophospholipase L2 (2-acylglycerophosphoethanolamine, n-C14:0) (EC 3.1.1.5), encoded by CMUST_RS09245 and CMUST_RS04175.
- H2O + 2-Acyl-sn-glycero-3-phosphoethanolamine octadec-11-enoyl <=> H+ + Glycerophosphoethanolamine + octadecenoate in the cytosol. Lysophospholipase L2 (2-acylglycerophosphoethanolamine, n-C18:1) (EC 3.1.1.5), encoded by CMUST_RS09245 and CMUST_RS04175.
- H2O + 2-Acyl-sn-glycero-3-phosphoethanolamine (n-C18:0) <=> H+ + Glycerophosphoethanolamine + ocdca in the cytosol. Lysophospholipase L2 (2-acylglycerophosphoethanolamine, n-C18:0) (EC 3.1.1.5), encoded by CMUST_RS09245 and CMUST_RS04175.
- H2O + 1-Acyl-sn-glycero-3-phosphoethanolamine tetradecanoyl <=> H+ + Glycerophosphoethanolamine + Myristic acid in the cytosol. Lysophospholipase L1 (2-acylglycerophosphoethanolamine, n-C14:0) (periplasm) (EC 3.1.1.5), encoded by CMUST_RS09245 and CMUST_RS04175.
- H2O + 1-Acyl-sn-glycero-3-phosphoethanolamine dodecanoyl <=> H+ + Glycerophosphoethanolamine + ddca in the cytosol. Lysophospholipase L1 (2-acylglycerophosphoethanolamine, n-C12:0) (periplasm) (EC 3.1.1.5), encoded by CMUST_RS09245 and CMUST_RS04175.
- H2O + Glycerophosphoethanolamine => H+ + Glycerol-3-phosphate + Aminoethanol in the cytosol. sn-Glycero-3-phosphoethanolamine glycerophosphohydrolase (EC 3.1.4.2, 3.1.4.46), encoded by CMUST_RS14365 and CMUST_RS13585.
- H2O + 1-Acyl-sn-glycero-3-phosphoethanolamine hexadecanoyl <=> H+ + Palmitate + Glycerophosphoethanolamine in the cytosol. Lysophospholipase L1 (2-acylglycerophosphoethanolamine, n-C16:0) (periplasm) (EC 3.1.1.5), encoded by CMUST_RS09245 and CMUST_RS04175.
- H2O + 1-Acyl-sn-glycero-3-phosphoglycerol hexadecanoyl <=> H+ + Palmitate + Glycerophosphoglycerol in the cytosol. Lysophospholipase L1 (2-acylglycerophosphoglycerol, n-C16:0) (periplasm) (EC 3.1.1.5), encoded by CMUST_RS09245 and CMUST_RS04175.
- H2O + 2-Acyl-sn-glycero-3-phosphoglycerol hexadecanoyl <=> H+ + Palmitate + Glycerophosphoglycerol in the cytosol. Lysophospholipase L2 (2-acylglycerophosphoglycerol, n-C16:0) (EC 3.1.1.5), encoded by CMUST_RS09245 and CMUST_RS04175.
- H2O + Glycerophosphoglycerol => H+ + Glycerol-3-phosphate + Glycerol in the cytosol. Glycerophosphodiester phosphodiesterase (Glycerophosphoglycerol) (EC 3.1.4.46), encoded by CMUST_RS14365 and CMUST_RS13585.
- H2O + 1-Acyl-sn-glycero-3-phosphoglycerol hexadec-9-enoyl <=> H+ + Glycerophosphoglycerol + hexadecenoate in the cytosol. Lysophospholipase L1 (2-acylglycerophosphoglycerol, n-C16:1) (periplasm) (EC 3.1.1.5), encoded by CMUST_RS09245 and CMUST_RS04175.
- H2O + 2-Acyl-sn-glycero-3-phosphoglycerol dodecanoyl <=> H+ + ddca + Glycerophosphoglycerol in the cytosol. Lysophospholipase L2 (2-acylglycerophosphoglycerol, n-C12:0) (EC 3.1.1.5), encoded by CMUST_RS09245 and CMUST_RS04175.
- H2O + 1-Acyl-sn-glycero-3-phosphoglycerol dodecanoyl <=> H+ + ddca + Glycerophosphoglycerol in the cytosol. Lysophospholipase L1 (2-acylglycerophosphoglycerol, n-C12:0) (periplasm) (EC 3.1.1.5), encoded by CMUST_RS09245 and CMUST_RS04175.
- H2O + 1-Acyl-sn-glycero-3-phosphoglycerol octadecanoyl <=> H+ + ocdca + Glycerophosphoglycerol in the cytosol. Lysophospholipase L1 (2-acylglycerophosphoglycerol, n-C18:0) (periplasm) (EC 3.1.1.5), encoded by CMUST_RS09245 and CMUST_RS04175.
- H2O + 2-Acyl-sn-glycero-3-phosphoglycerol octadecanoyl <=> H+ + ocdca + Glycerophosphoglycerol in the cytosol. Lysophospholipase L2 (2-acylglycerophosphoglycerol, n-C18:0) (EC 3.1.1.5), encoded by CMUST_RS09245 and CMUST_RS04175.
- H2O + 1-Acyl-sn-glycero-3-phosphoglycerol tetradec-7-enoyl <=> H+ + Glycerophosphoglycerol + tetradecenoate in the cytosol. Lysophospholipase L1 (2-acylglycerophosphoglycerol, n-C14:1) (periplasm) (EC 3.1.1.5), encoded by CMUST_RS09245 and CMUST_RS04175.
- H2O + 2-Acyl-sn-glycero-3-phosphoglycerol tetradecanoyl <=> H+ + Glycerophosphoglycerol + Myristic acid in the cytosol. Lysophospholipase L2 (2-acylglycerophosphoglycerol, n-C14:0) (EC 3.1.1.5), encoded by CMUST_RS09245 and CMUST_RS04175.
- H2O + 2-Acyl-sn-glycero-3-phosphoglycerol octadec-11-enoyl <=> H+ + Glycerophosphoglycerol + octadecenoate in the cytosol. Lysophospholipase L2 (2-acylglycerophosphoglycerol, n-C18:1) (EC 3.1.1.5), encoded by CMUST_RS09245 and CMUST_RS04175.
- H2O + 1-Acyl-sn-glycero-3-phosphoglycerol tetradecanoyl <=> H+ + Glycerophosphoglycerol + Myristic acid in the cytosol. Lysophospholipase L1 (2-acylglycerophosphoglycerol, n-C14:0) (periplasm) (EC 3.1.1.5), encoded by CMUST_RS09245 and CMUST_RS04175.
- H2O + 1-Acyl-sn-glycero-3-phosphoglycerol octadec-11-enoyl <=> H+ + Glycerophosphoglycerol + octadecenoate in the cytosol. Lysophospholipase L1 (2-acylglycerophosphoglycerol, n-C18:1) (periplasm) (EC 3.1.1.5), encoded by CMUST_RS09245 and CMUST_RS04175.
- H2O + 2-Acyl-sn-glycero-3-phosphoglycerol hexadec-9-enoyl <=> H+ + Glycerophosphoglycerol + hexadecenoate in the cytosol. Lysophospholipase L2 (2-acylglycerophosphoglycerol, n-C16:1) (EC 3.1.1.5), encoded by CMUST_RS09245 and CMUST_RS04175.
- H2O + 2-Acyl-sn-glycero-3-phosphoethanolamine hexadec-9-enoyl <=> H+ + Glycerophosphoethanolamine + hexadecenoate in the cytosol. Lysophospholipase L2 (2-acylglycerophosphoethanolamine, n-C16:1) (EC 3.1.1.5), encoded by CMUST_RS09245 and CMUST_RS04175.
- H2O + 1-Acyl-sn-glycero-3-phosphoethanolamine tetradec-7-enoyl <=> H+ + Glycerophosphoethanolamine + tetradecenoate in the cytosol. Lysophospholipase L1 (2-acylglycerophosphoethanolamine, n-C14:1) (periplasm) (EC 3.1.1.5), encoded by CMUST_RS09245 and CMUST_RS04175.
- H+ + Myristoyl-ACP + 1-tetradecanoyl-sn-glycerol 3-phosphate => ACP + 1,2-ditetradecanoyl-sn-glycerol 3-phosphate in the cytosol. 1-tetradecanoyl-sn-glycerol 3-phosphate O-acyltransferase (n-C14:0) (EC 2.3.1.51), encoded by CMUST_RS10760 and CMUST_RS14160.
- 2 H+ + Octadecanoyl-ACP + 1-octadecanoyl-sn-glycerol 3-phosphate <=> ACP + 1,2-dioctadecanoyl-sn-glycerol 3-phosphate in the cytosol. 1-octadecanoyl-sn-glycerol 3-phosphate O-acyltransferase (n-C18:0) (EC 2.3.1.51), encoded by CMUST_RS10760 and CMUST_RS14160.
- CTP + 1,2-dioctadecanoyl-sn-glycerol 3-phosphate <=> PPi + H+ + CDP-1,2-dioctadecanoylglycerol in the cytosol. CDP-diacylglycerol synthetase (n-C18:0) (EC 2.7.7.41), encoded by CMUST_RS09340.
- L-Serine + CDP-1,2-dioctadecanoylglycerol => CMP + 2 H+ + phosphatidylserine dioctadecanoyl in the cytosol. Phosphatidylserine syntase (n-C18:0) (EC 2.7.8.8), no gene assigned.
- 2 H+ + phosphatidylserine dioctadecanoyl => CO2 + phosphatidylethanolamine dioctadecanoyl in the cytosol. Phosphatidylserine decarboxylase (n-C18:0) (EC 4.1.1.65), no gene assigned.
- CTP + 1,2-ditetradecanoyl-sn-glycerol 3-phosphate <=> PPi + H+ + CDP-1,2-ditetradecanoylglycerol in the cytosol. CDP-diacylglycerol synthetase (n-C14:0) (EC 2.7.7.41), encoded by CMUST_RS09340.
- H+ + Dodecanoyl-ACP + 1-dodecanoyl-sn-glycerol 3-phosphate => ACP + 1,2-didodecanoyl-sn-glycerol 3-phosphate in the cytosol. 1-tetradecanoyl-sn-glycerol 3-phosphate O-acyltransferase (n-C12:0) (EC 2.3.1.51), encoded by CMUST_RS10760 and CMUST_RS14160.
- CTP + 1,2-didodecanoyl-sn-glycerol 3-phosphate <=> PPi + H+ + CDP-1,2-didodecanoylglycerol in the cytosol. CDP-diacylglycerol synthetase (n-C12:0) (EC 2.7.7.41), encoded by CMUST_RS09340.
- H2O + Glycerophosphocholine => H+ + Glycerol-3-phosphate + Choline in the cytosol. sn-Glycero-3-phosphocholine glycerophosphohydrolase (EC 3.1.4.2, 3.1.4.46), encoded by CMUST_RS14365 and CMUST_RS13585.
- H+ + Palmitoyl-ACP + 1-hexadecanoyl-sn-glycerol 3-phosphate => ACP + 1,2-dihexadecanoyl-sn-glycerol 3-phosphate in the cytosol. 1-hexadecanoyl-sn-glycerol 3-phosphate O-acyltransferase (n-C16:0) (EC 2.3.1.51), encoded by CMUST_RS10760 and CMUST_RS14160.
- CTP + 1,2-dihexadecanoyl-sn-glycerol 3-phosphate <=> PPi + H+ + CDP-1,2-dihexadecanoylglycerol in the cytosol. CDP-diacylglycerol synthetase (n-C16:0) (EC 2.7.7.41), encoded by CMUST_RS09340.
- H2O + 1-tetradec-7-enoyl-sn-glycerol 3-phosphate => 2 H+ + Glycerol-3-phosphate + tetradecenoate in the cytosol. Lysophospholipase L1 (2-acylglycerophosphotidate, n-C14:1) (periplasm) (EC 3.1.1.5), encoded by CMUST_RS09245 and CMUST_RS04175.
- H+ + Tetradecenoyl-ACP + 1-tetradec-7-enoyl-sn-glycerol 3-phosphate => ACP + 1,2-ditetradec-7-enoyl-sn-glycerol 3-phosphate in the cytosol. 1-tetradec-7-enoyl-sn-glycerol 3-phosphate O-acyltransferase (n-C14:1) (EC 2.3.1.51), encoded by CMUST_RS10760 and CMUST_RS14160.
- CTP + 1,2-ditetradec-7-enoyl-sn-glycerol 3-phosphate <=> PPi + H+ + CDP-1,2-ditetradec-7-enoylglycerol in the cytosol. CDP-diacylglycerol synthetase (n-C14:1) (EC 2.7.7.41), encoded by CMUST_RS09340.
- H2O + 2-Acyl-sn-glycero-3-phosphoglycerol tetradec-7-enoyl => H+ + Glycerophosphoglycerol + tetradecenoate in the cytosol. Lysophospholipase L2 (2-acylglycerophosphoglycerol, n-C14:1) (EC 3.1.1.5), encoded by CMUST_RS09245 and CMUST_RS04175.
- H+ + Octadecenoyl-ACP + 1-octadec-11-enoyl-sn-glycerol 3-phosphate => ACP + 1,2-dioctadec-11-enoyl-sn-glycerol 3-phosphate in the cytosol. 1-octadec-7-enoyl-sn-glycerol 3-phosphate O-acyltransferase (n-C18:1) (EC 2.3.1.51), encoded by CMUST_RS10760 and CMUST_RS14160.
- CTP + 1,2-dioctadec-11-enoyl-sn-glycerol 3-phosphate <=> PPi + H+ + CDP-1,2-dioctadec-11-enoylglycerol in the cytosol. CDP-diacylglycerol synthetase (n-C18:1) (EC 2.7.7.41), encoded by CMUST_RS09340.
- H2O + 2-Acyl-sn-glycero-3-phosphoethanolamine tetradec-7-enoyl => H+ + Glycerophosphoethanolamine + tetradecenoate in the cytosol. Lysophospholipase L2 (2-acylglycerophosphoethanolamine, n-C14:1) (EC 3.1.1.5), encoded by CMUST_RS09245 and CMUST_RS04175.
- H+ + Hexadecenoyl-ACP + 1-hexadec-9-enoyl-sn-glycerol 3-phosphate => ACP + 1,2-dihexadec-9-enoyl-sn-glycerol 3-phosphate in the cytosol. 1-hexadec-7-enoyl-sn-glycerol 3-phosphate O-acyltransferase (n-C16:1) (EC 2.3.1.51), encoded by CMUST_RS10760 and CMUST_RS14160.
- CTP + 1,2-dihexadec-9-enoyl-sn-glycerol 3-phosphate <=> PPi + H+ + CDP-1,2-dihexadec-9-enoylglycerol in the cytosol. CDP-diacylglycerol synthetase (n-C16:1) (EC 2.7.7.41), encoded by CMUST_RS09340.
- H2O + H+ + L-2-Lysophosphatidylethanolamine => Glycerophosphoethanolamine + ocdca in the cytosol. Lysophospholipase L1 (2-acylglycerophosphoethanolamine, n-C18:0) (periplasm) (EC 3.1.1.5), encoded by CMUST_RS09245 and CMUST_RS04175.
- H2O + 2-tetradec-7-enoyl-sn-glycerol 3-phosphate => 2 H+ + Glycerol-3-phosphate + tetradecenoate in the cytosol. Lysophospholipase L2 (2-acylglycerophosphotidate, n-C14:1) (EC 3.1.1.5), encoded by CMUST_RS09245 and CMUST_RS04175.

Genes: CMUST_RS09245, CMUST_RS04175, CMUST_RS10760, CMUST_RS14160, CMUST_RS09340, CMUST_RS14365, CMUST_RS13585, CMUST_RS07115, CMUST_RS08625, CMUST_RS09005, CMUST_RS02295